One subsystem of Path2Models BMID000000140721, a genome-scale metabolic model of Shigella flexneri serotype 5b (strain 8401): 16 reactions and 25 genes.
The model assigns no subsystems; reactions are grouped by the KEGG pathway of their KEGG reaction, so a group may be only a fragment of its pathway. Arrows are two-way because the pipeline did not curate directions.

1. Acetyl-CoA:acetyl-CoA C-acetyltransferase, EC 2.3.1.16, 2.3.1.9
   CoA + acetoacetyl-CoA(4-) <=> 2 acetyl-CoA(4-)  (intracellular)
   Genes: SFV_2922

2. 1-Deoxy-D-xylulose-5-phosphate pyruvate-lyase (carboxylating), EC 2.2.1.7
   H(+) + pyruvate + D-glyceraldehyde 3-phosphate <=> CO(2) + 1-deoxy-D-xylulose 5-phosphate(2-)  (intracellular)
   Genes: SFV_0385 or MetaCyc_GHZM_384_MONOMER

3. 1-Deoxy-D-xylulose-5-phosphate isomeroreductase, EC 1.1.1.267
   H(+) + NADPH + 1-deoxy-D-xylulose 5-phosphate(2-) <=> 2-C-methyl-D-erythritol 4-phosphate(2-) + NADP(+)  (intracellular)
   Genes: SFV_0156 or MetaCyc_GHZM_155_MONOMER

4. CTP: 2-C-Methyl-D-erythritol 4-phosphate cytidylyltransferase, EC 2.7.7.60
   H(+) + diphosphate(3-) + 4-CDP-2-C-methyl-D-erythritol(2-) <=> H(+) + 2-C-methyl-D-erythritol 4-phosphate(2-) + CTP(3-)  (intracellular)
   Genes: SFV_2751 or MetaCyc_GHZM_2747_MONOMER

5. dimethyallyl diphosphate:NADP+ oxidoreductase, EC 1.17.1.2
   Dimethylallyl diphosphate + H2O + NADP(+) <=> H(+) + NADPH + 1-hydroxy-2-methyl-2-(E)-butenyl 4-diphosphate  (intracellular)
   Genes: SFV_0023 or MetaCyc_GHZM_23_MONOMER

6. (E)-4-hydroxy-3-methylbut-2-en-1-yl-diphosphate:oxidized ferredoxin oxidoreductase (hydrating), EC 1.17.7.1
   H(+) + 2-C-methyl-D-erythritol 2,4-cyclic diphosphate(2-) + 2 reduced ferredoxin <=> 2 oxidized ferredoxin + H2O + 1-hydroxy-2-methyl-2-(E)-butenyl 4-diphosphate  (intracellular)
   Genes: SFV_2562 or MetaCyc_GHZM_2558_MONOMER

7. R08210, EC 1.17.1.2
   Dimethylallyl diphosphate + H2O + NAD(+) <=> H(+) + NADH(2-) + 1-hydroxy-2-methyl-2-(E)-butenyl 4-diphosphate  (intracellular)
   Genes: SFV_0023

8. isopentenyl-diphosphate:NAD(P)+ oxidoreductase, EC 1.17.1.2
   H2O + NADP(+) + Isopentenyl diphosphate <=> H(+) + NADPH + 1-hydroxy-2-methyl-2-(E)-butenyl 4-diphosphate  (intracellular)
   Genes: SFV_0023 or MetaCyc_GHZM_23_MONOMER

9. isopentenyl-diphosphate:NAD+ oxidoreductase, EC 1.17.1.2
   H2O + NAD(+) + Isopentenyl diphosphate <=> H(+) + NADH(2-) + 1-hydroxy-2-methyl-2-(E)-butenyl 4-diphosphate  (intracellular)
   Genes: SFV_0023

10. ATP:4-(Cytidine 5'-diphospho)-2-C-methyl-D-erythritol 2-phosphotransferase, EC 2.7.1.148
   H(+) + 4-CDP-2-C-methyl-D-erythritol 2-phosphate + ADP <=> 4-CDP-2-C-methyl-D-erythritol(2-) + ATP  (intracellular)
   Genes: SFV_1222 or MetaCyc_GHZM_1221_MONOMER

11. 2-Phospho-4-(cytidine 5'-diphospho)-2-C-methyl-D-erythritol CMP-lyase (cyclizing), EC 4.6.1.12
   4-CDP-2-C-methyl-D-erythritol 2-phosphate <=> 2-C-methyl-D-erythritol 2,4-cyclic diphosphate(2-) + CMP  (intracellular)
   Genes: SFV_2752 or MetaCyc_GHZM_2748_MONOMER

12. Isopentenyl-diphosphate delta3-delta2-isomerase, EC 5.3.3.2
   Dimethylallyl diphosphate <=> Isopentenyl diphosphate  (intracellular)
   Genes: SFV_2937 or MetaCyc_GHZM_2933_MONOMER

13. GPPSYN-RXN, EC 2.5.1.1, 2.5.1.10, 2.5.1.29
   Dimethylallyl diphosphate + Isopentenyl diphosphate <=> Geranyl diphosphate + diphosphate(3-)  (intracellular)
   Genes: SFV_0386 or MetaCyc_GHZM_385_MONOMER

14. Geranyl-diphosphate:isopentenyl-diphosphate geranyltrans-transferase, EC 2.5.1.1, 2.5.1.10, 2.5.1.29
   Geranyl diphosphate + Isopentenyl diphosphate <=> diphosphate(3-) + Farnesyl diphosphate  (intracellular)
   Genes: SFV_0386 or MetaCyc_GHZM_385_MONOMER

15. (2E,6E)-farnesyl-diphosphate:isopentenyl-diphosphate cistransferase (adding 8 isopentenyl units), EC 2.5.1.31
   Farnesyl diphosphate + 8 Isopentenyl diphosphate <=> 8 diphosphate(3-) + Undecaprenyl diphosphate  (intracellular)
   Genes: SFV_0157 or MetaCyc_GHZM_1022_MONOMER or MetaCyc_GHZM_3078_MONOMER or MetaCyc_GHZM_156_MONOMER

16. (2E,6E)-farnesyl-diphosphate:isopentenyl-diphosphate farnesyltranstransferase (adding 5 isopentenyl units), EC 2.5.1.90
   Farnesyl diphosphate + 5 Isopentenyl diphosphate <=> 5 diphosphate(3-) + all-trans-Octaprenyl diphosphate  (intracellular)
   Genes: SFV_3217 or MetaCyc_GHZM_3213_MONOMER

Subsystem: Terpenoid backbone biosynthesis